Pathway: Sulfur cycle - Zonotrichia albicollis (white-throated sparrow)
KEGG pathway zab01320
Organism: Zonotrichia albicollis (white-throated sparrow) (Eukaryotes > Animals > Birds > Passeriformes)
Projected from a reference pathway through KEGG orthologs, so not all of it need apply to this organism.
Class: Pathway map

## Reactions
- Sulfate => Adenylyl sulfate. ATP + Sulfate <=> Diphosphate + Adenylyl sulfate (R00529, EC 2.7.7.4). Catalysed by 3'-phosphoadenosine 5'-phosphosulfate synthase: PAPSS2 (102065253), PAPSS1 (102067715).
- Adenylyl sulfate => 3'-Phosphoadenylyl sulfate. ATP + Adenylyl sulfate <=> ADP + 3'-Phosphoadenylyl sulfate (R00509, EC 2.7.1.25). Catalysed by 3'-phosphoadenosine 5'-phosphosulfate synthase: PAPSS2, PAPSS1.
